# 2-Oxocarboxylic acid metabolism - Aquihabitans sp. G128
KEGG pathway aqz01210
Organism: Aquihabitans sp. G128 (Prokaryotes > Bacteria > Actinomycetota > Aquihabitans)
Genes are placed on KEGG's reference pathway by orthology. The organism may not use every step.
Class: Pathway map

2-Oxocarboxylic acids, also called 2-oxo acids and alpha-keto acids, are the most elementary set of metabolites that includes pyruvate (2-oxopropanoate), 2-oxobutanoate, oxaloacetate (2-oxosuccinate) and 2-oxoglutarate. This diagram illustrates the architecture of chain extension and modification reaction modules for 2-oxocarboxylic acids. The chain extension module RM001 is a tricarboxylic pathway where acetyl-CoA derived carbon is used to extend the chain length by one. The chain modification modules RM002 (including RM032) and RM033, together with a reductive amination step (RC00006 or RC00036), generate basic and branched-chain amino acids, respectively. The modification module RM030 is used in the biosynthesis of glucosinolates, a class of plant secondary metabolites, for conversion to oxime followed by addition of thio-glucose moiety. Furthermore, the chain extension from 2-oxoadipate to 2-oxosuberate is followed by coenzyme B biosynthesis in methonogenic archaea.

[Valine/isoleucine biosynthesis, pyruvate => valine / 2-oxobutanoate => isoleucine (module M00019, complete in this genome)]
(1) Pyruvate => (S)-2-Acetolactate. (S)-2-Acetolactate + CO2 <=> 2 Pyruvate (R00226, EC 2.2.1.6). Catalysed by acetolactate synthase I/II/III large subunit: KSP35_10085, KSP35_14440; acetolactate synthase I/III small subunit: ilvN (KSP35_10080).
(2) (S)-2-Acetolactate <=> 3-Hydroxy-3-methyl-2-oxobutanoic acid (R05071, EC 1.1.1.86). Catalysed by ketol-acid reductoisomerase: ilvC (KSP35_10075).
(3) 3-Hydroxy-3-methyl-2-oxobutanoic acid => (R)-2,3-Dihydroxy-3-methylbutanoate. (R)-2,3-Dihydroxy-3-methylbutanoate + NADP+ <=> 3-Hydroxy-3-methyl-2-oxobutanoic acid + NADPH + H+ (R04440, EC 1.1.1.86). Catalysed by ketol-acid reductoisomerase: ilvC.
  Alternative to steps 2-3: (S)-2-Acetolactate => (R)-2,3-Dihydroxy-3-methylbutanoate. (R)-2,3-Dihydroxy-3-methylbutanoate + NADP+ <=> (S)-2-Acetolactate + NADPH + H+ (R04439, EC 1.1.1.86). Catalysed by ketol-acid reductoisomerase: ilvC.
(4) (R)-2,3-Dihydroxy-3-methylbutanoate => 3-Methyl-2-oxobutanoic acid. (R)-2,3-Dihydroxy-3-methylbutanoate <=> 3-Methyl-2-oxobutanoic acid + H2O (R04441, EC 4.2.1.9). Catalysed by dihydroxy-acid dehydratase: ilvD (KSP35_11800), ilvD (KSP35_13490).
(5) 3-Methyl-2-oxobutanoic acid <=> L-Valine. L-Valine + 2-Oxoglutarate <=> 3-Methyl-2-oxobutanoic acid + L-Glutamate (R01214, EC 2.6.1.42). Catalysed by branched-chain amino acid aminotransferase: KSP35_00800, KSP35_09970.
(6) New starting compound: 2-Oxobutanoate => (S)-2-Aceto-2-hydroxybutanoate. Pyruvate + 2-Oxobutanoate <=> (S)-2-Aceto-2-hydroxybutanoate + CO2 (R08648, EC 2.2.1.6). Catalysed by acetolactate synthase I/II/III large subunit: KSP35_10085, KSP35_14440; acetolactate synthase I/III small subunit: ilvN.
(7) (S)-2-Aceto-2-hydroxybutanoate <=> (R)-3-Hydroxy-3-methyl-2-oxopentanoate (R05069, EC 1.1.1.86). Catalysed by ketol-acid reductoisomerase: ilvC.
(8) (R)-3-Hydroxy-3-methyl-2-oxopentanoate => (R)-2,3-Dihydroxy-3-methylpentanoate. (R)-2,3-Dihydroxy-3-methylpentanoate + NADP+ <=> (R)-3-Hydroxy-3-methyl-2-oxopentanoate + NADPH + H+ (R05068, EC 1.1.1.86). Catalysed by ketol-acid reductoisomerase: ilvC.
(9) (R)-2,3-Dihydroxy-3-methylpentanoate => (S)-3-Methyl-2-oxopentanoic acid. (R)-2,3-Dihydroxy-3-methylpentanoate <=> (S)-3-Methyl-2-oxopentanoic acid + H2O (R05070, EC 4.2.1.9). Catalysed by dihydroxy-acid dehydratase: ilvD.
(10) (S)-3-Methyl-2-oxopentanoic acid <=> L-Isoleucine. L-Isoleucine + 2-Oxoglutarate <=> (S)-3-Methyl-2-oxopentanoic acid + L-Glutamate (R02199, EC 2.6.1.42). Catalysed by branched-chain amino acid aminotransferase: KSP35_00800, KSP35_09970.

[Citrate cycle, first carbon oxidation, oxaloacetate => 2-oxoglutarate (module M00010, complete in this genome)]
(1) Oxaloacetate + Acetyl-CoA => Citrate. Citrate + CoA <=> Acetyl-CoA + H2O + Oxaloacetate (R00351, EC 2.3.3.1). Catalysed by citrate synthase: KSP35_04950, KSP35_08880.
(2) Citrate => Isocitrate. Citrate <=> cis-Aconitate + H2O (R01325, EC 4.2.1.3). Catalysed by aconitate hydratase A / 2-methylisocitrate dehydratase: KSP35_04910. Then: Isocitrate <=> cis-Aconitate + H2O (R01900, EC 4.2.1.3). Catalysed by aconitate hydratase A / 2-methylisocitrate dehydratase: KSP35_04910. Alternatively: Citrate <=> Isocitrate (R01324, EC 4.2.1.3). Catalysed by aconitate hydratase A / 2-methylisocitrate dehydratase: KSP35_04910.
(3) Isocitrate => 2-Oxoglutarate. Isocitrate + NADP+ <=> Oxalosuccinate + NADPH + H+ (R01899, EC 1.1.1.42). Catalysed by isocitrate dehydrogenase: KSP35_18940. Then: Oxalosuccinate <=> 2-Oxoglutarate + CO2 (R00268, EC 1.1.1.42). Catalysed by isocitrate dehydrogenase: KSP35_18940. Alternatively: Isocitrate + NADP+ <=> 2-Oxoglutarate + CO2 + NADPH + H+ (R00267, EC 1.1.1.42). Catalysed by isocitrate dehydrogenase: KSP35_18940.

[Ornithine biosynthesis, glutamate => ornithine (module M00028, complete in this genome)]
(1) L-Glutamate => N-Acetyl-L-glutamate. Acetyl-CoA + L-Glutamate <=> CoA + N-Acetyl-L-glutamate (R00259, EC 2.3.1.1). Catalysed by glutamate N-acetyltransferase / amino-acid N-acetyltransferase: argJ (KSP35_03600); amino-acid N-acetyltransferase: KSP35_09600; N-acetylglutamate synthase: KSP35_07115.
(2) N-Acetyl-L-glutamate => N-Acetyl-L-glutamate 5-phosphate. ATP + N-Acetyl-L-glutamate <=> ADP + N-Acetyl-L-glutamate 5-phosphate (R02649, EC 2.7.2.8). Catalysed by acetylglutamate kinase: argB (KSP35_03615).
(3) N-Acetyl-L-glutamate 5-phosphate => N-Acetyl-L-glutamate 5-semialdehyde. N-Acetyl-L-glutamate 5-semialdehyde + Orthophosphate + NADP+ <=> N-Acetyl-L-glutamate 5-phosphate + NADPH + H+ (R03443, EC 1.2.1.38). Catalysed by N-acetyl-gamma-glutamyl-phosphate reductase: argC (KSP35_03595).
(4) N-Acetyl-L-glutamate 5-semialdehyde => N-Acetylornithine. N-Acetylornithine + 2-Oxoglutarate <=> N-Acetyl-L-glutamate 5-semialdehyde + L-Glutamate (R02283, EC 2.6.1.11). Catalysed by acetylornithine/N-succinyldiaminopimelate aminotransferase: KSP35_03620.
(5) N-Acetylornithine => L-Ornithine. N-Acetylornithine + L-Glutamate <=> L-Ornithine + N-Acetyl-L-glutamate (R02282, EC 2.3.1.35). Catalysed by glutamate N-acetyltransferase / amino-acid N-acetyltransferase: argJ.

[Leucine biosynthesis, 2-oxoisovalerate => 2-oxoisocaproate (module M00432, complete in this genome)]
(1) 3-Methyl-2-oxobutanoic acid + Acetyl-CoA => alpha-Isopropylmalate. alpha-Isopropylmalate + CoA <=> Acetyl-CoA + 3-Methyl-2-oxobutanoic acid + H2O (R01213, EC 2.3.3.13). Catalysed by 2-isopropylmalate synthase: cimA (KSP35_09965), leuA (KSP35_21190).
(2) alpha-Isopropylmalate => (2R,3S)-3-Isopropylmalate. alpha-Isopropylmalate <=> 2-Isopropylmaleate + H2O (R03968, EC 4.2.1.33). Catalysed by 3-isopropylmalate/(R)-2-methylmalate dehydratase large subunit: leuC (KSP35_10000); 3-isopropylmalate/(R)-2-methylmalate dehydratase small subunit: leuD (KSP35_10005). Then: (2R,3S)-3-Isopropylmalate <=> 2-Isopropylmaleate + H2O (R04001, EC 4.2.1.33). Catalysed by 3-isopropylmalate/(R)-2-methylmalate dehydratase large subunit: leuC; 3-isopropylmalate/(R)-2-methylmalate dehydratase small subunit: leuD.
(3) (2R,3S)-3-Isopropylmalate => 4-Methyl-2-oxopentanoate. (2R,3S)-3-Isopropylmalate + NAD+ <=> (2S)-2-Isopropyl-3-oxosuccinate + NADH + H+ (R04426, EC 1.1.1.85). Catalysed by 3-isopropylmalate dehydrogenase: KSP35_09975. Then: 4-Methyl-2-oxopentanoate + CO2 <=> (2S)-2-Isopropyl-3-oxosuccinate (R01652). Non-enzymatic.

[Isoleucine biosynthesis, pyruvate => 2-oxobutanoate (module M00535, partly present)]
(1) Pyruvate => (R)-2-Methylmalate. Reaction R07399. No gene is listed for this step.
(2) (R)-2-Methylmalate => 2-Methylmaleate. (R)-2-Methylmalate <=> 2-Methylmaleate + H2O (R03896, EC 4.2.1.35). Catalysed by 3-isopropylmalate/(R)-2-methylmalate dehydratase large subunit: leuC; 3-isopropylmalate/(R)-2-methylmalate dehydratase small subunit: leuD.
(3) 2-Methylmaleate => D-erythro-3-Methylmalate. 2-Methylmaleate + H2O <=> D-erythro-3-Methylmalate (R03898, EC 4.2.1.35). Catalysed by 3-isopropylmalate/(R)-2-methylmalate dehydratase large subunit: leuC; 3-isopropylmalate/(R)-2-methylmalate dehydratase small subunit: leuD.
(4) D-erythro-3-Methylmalate => 2-Oxobutanoate. 2-Oxobutanoate + CO2 + NADH + H+ <=> D-erythro-3-Methylmalate + NAD+ (R00994, EC 1.1.1.85). Catalysed by 3-isopropylmalate dehydrogenase: KSP35_09975.

[Further reactions]
  L-Aspartate => 4-Phospho-L-aspartate. ATP + L-Aspartate <=> ADP + 4-Phospho-L-aspartate (R00480, EC 2.7.2.4). Catalysed by aspartate kinase: KSP35_16965.
  4-Phospho-L-aspartate => L-Aspartate 4-semialdehyde. L-Aspartate 4-semialdehyde + Orthophosphate + NADP+ <=> 4-Phospho-L-aspartate + NADPH + H+ (R02291, EC 1.2.1.11). Catalysed by aspartate-semialdehyde dehydrogenase: KSP35_16975.
  2-Oxoglutarate <=> L-Glutamate. L-Alanine + 2-Oxoglutarate <=> Pyruvate + L-Glutamate (R00258, EC 2.6.1.2). Catalysed by alanine-synthesizing transaminase: KSP35_20835.
  Links 2-Oxoglutarate + L-Phenylalanine and L-Glutamate + Phenylpyruvate. L-Phenylalanine + 2-Oxoglutarate <=> Phenylpyruvate + L-Glutamate (R00694, EC 2.6.1.1). Catalysed by aspartate aminotransferase: KSP35_10050.
  Links 2-Oxoglutarate + L-Tyrosine and L-Glutamate + 3-(4-Hydroxyphenyl)pyruvate. L-Tyrosine + 2-Oxoglutarate <=> 3-(4-Hydroxyphenyl)pyruvate + L-Glutamate (R00734, EC 2.6.1.1). Catalysed by aspartate aminotransferase: KSP35_10050.
  2-Oxoglutarate => Succinyl-CoA. 2 Reduced ferredoxin + Succinyl-CoA + CO2 + 2 H+ <=> 2 Oxidized ferredoxin + 2-Oxoglutarate + CoA (R01197, EC 1.2.7.11, 1.2.7.3). Catalysed by 2-oxoglutarate/2-oxoacid ferredoxin oxidoreductase subunit beta: KSP35_03710.
  2-Oxoglutarate => Succinyl-CoA. 2-Oxoglutarate + CoA + NAD+ <=> Succinyl-CoA + CO2 + NADH + H+ (R08549, EC 1.2.1.105). Catalysed by dihydrolipoyl dehydrogenase: lpdA (KSP35_00305).
  2-Oxoadipate => Glutaryl-CoA. 2-Oxoadipate + CoA + NAD+ <=> Glutaryl-CoA + CO2 + NADH + H+ (R01933, EC 1.2.1.-). Catalysed by dihydrolipoyl dehydrogenase: lpdA.
  2-Oxoadipate <=> L-2-Aminoadipate. L-2-Aminoadipate + 2-Oxoglutarate <=> 2-Oxoadipate + L-Glutamate (R01939, EC 2.6.1.39). Catalysed by 2-aminoadipate transaminase: KSP35_03345.
  Pyruvate => Acetyl-CoA. Pyruvate + CoA + NAD+ <=> Acetyl-CoA + CO2 + NADH + H+ (R00209, EC 1.2.1.104). Catalysed by pyruvate dehydrogenase E1 component: aceE (KSP35_00165); dihydrolipoyl dehydrogenase: lpdA; pyruvate dehydrogenase E2 component (dihydrolipoyllysine-residue acetyltransferase): sucB (KSP35_00310), KSP35_14395.
  Pyruvate => Acetyl-CoA. 2 Reduced ferredoxin + Acetyl-CoA + CO2 + 2 H+ <=> 2 Oxidized ferredoxin + Pyruvate + CoA (R01196, EC 1.2.7.11). Catalysed by 2-oxoglutarate/2-oxoacid ferredoxin oxidoreductase subunit beta: KSP35_03710.
  3-Methyl-2-oxobutanoic acid => 2-Methylpropanoyl-CoA. 3-Methyl-2-oxobutanoic acid + CoA + NAD+ <=> 2-Methylpropanoyl-CoA + CO2 + NADH + H+ (R01210, EC 1.2.1.25). Catalysed by dihydrolipoyl dehydrogenase: lpdA; 2-oxoisovalerate dehydrogenase E1 component: KSP35_14390.
  2-Oxobutanoate <=> (S)-2-Aminobutanoate. (S)-2-Aminobutanoate + 2-Oxoglutarate <=> 2-Oxobutanoate + L-Glutamate (R10991, EC 2.6.1.42). Catalysed by branched-chain amino acid aminotransferase: KSP35_00800, KSP35_09970.
  (S)-3-Methyl-2-oxopentanoic acid => (S)-2-Methylbutanoyl-CoA. (S)-3-Methyl-2-oxopentanoic acid + CoA + NAD+ <=> (S)-2-Methylbutanoyl-CoA + CO2 + NADH + H+ (R03171, EC 1.2.1.25). Catalysed by dihydrolipoyl dehydrogenase: lpdA; 2-oxoisovalerate dehydrogenase E1 component: KSP35_14390.
  Oxaloacetate <=> L-Aspartate. L-Aspartate + 2-Oxoglutarate <=> Oxaloacetate + L-Glutamate (R00355, EC 2.6.1.1). Catalysed by aspartate aminotransferase: KSP35_10050.
  alpha-Isopropylmalate => (2R,3S)-3-Isopropylmalate. (2R,3S)-3-Isopropylmalate <=> alpha-Isopropylmalate (R10170, EC 4.2.1.33). Catalysed by 3-isopropylmalate/(R)-2-methylmalate dehydratase large subunit: leuC; 3-isopropylmalate/(R)-2-methylmalate dehydratase small subunit: leuD.
  (2R,3S)-3-Isopropylmalate => 4-Methyl-2-oxopentanoate. (2R,3S)-3-Isopropylmalate + NAD+ <=> 4-Methyl-2-oxopentanoate + CO2 + NADH + H+ (R10052, EC 1.1.1.85). Catalysed by 3-isopropylmalate dehydrogenase: KSP35_09975.
  4-Methyl-2-oxopentanoate <=> L-Leucine. L-Leucine + 2-Oxoglutarate <=> 4-Methyl-2-oxopentanoate + L-Glutamate (R01090, EC 2.6.1.42). Catalysed by branched-chain amino acid aminotransferase: KSP35_00800, KSP35_09970.
  4-Methyl-2-oxopentanoate => 3-Methylbutanoyl-CoA. 4-Methyl-2-oxopentanoate + CoA + NAD+ <=> 3-Methylbutanoyl-CoA + CO2 + NADH + H+ (R01651, EC 1.2.1.25). Catalysed by dihydrolipoyl dehydrogenase: lpdA; 2-oxoisovalerate dehydrogenase E1 component: KSP35_14390.
  L-Alanine <=> Pyruvate. L-Alanine + Glyoxylate <=> Pyruvate + Glycine (R00369, EC 2.6.1.-). Catalysed by 2-aminoadipate transaminase: KSP35_03345.
  2-(2'-Methylthio)ethylmalic acid <=> 3-(2'-Methylthio)ethylmalic acid (R08620, EC 4.2.1.170). Catalysed by 3-isopropylmalate/(R)-2-methylmalate dehydratase large subunit: leuC.
  Links 2-Oxo-5-methylthiopentanoic acid and Homomethionine. 2-Oxo-5-methylthiopentanoic acid + L-Amino acid <=> Homomethionine + 2-Oxo acid (R08622, EC 2.6.1.-). Catalysed by branched-chain amino acid aminotransferase: KSP35_00800, KSP35_09970.
  2-(3'-Methylthio)propylmalic acid <=> 3-(3'-Methylthio)propylmalic acid (R08624, EC 4.2.1.170). Catalysed by 3-isopropylmalate/(R)-2-methylmalate dehydratase large subunit: leuC.
  Links 2-Oxo-6-methylthiohexanoic acid and Dihomomethionine. 2-Oxo-6-methylthiohexanoic acid + L-Amino acid <=> Dihomomethionine + 2-Oxo acid (R08626, EC 2.6.1.-). Catalysed by branched-chain amino acid aminotransferase: KSP35_00800, KSP35_09970.
  2-(4'-Methylthio)butylmalic acid <=> 3-(4'-Methylthio)butylmalic acid (R08628, EC 4.2.1.170). Catalysed by 3-isopropylmalate/(R)-2-methylmalate dehydratase large subunit: leuC.
  2-(5'-Methylthio)pentylmalic acid <=> 3-(5'-Methylthio)pentylmalic acid (R08634, EC 4.2.1.170). Catalysed by 3-isopropylmalate/(R)-2-methylmalate dehydratase large subunit: leuC.
  2-(6'-Methylthio)hexylmalic acid <=> 3-(6'-Methylthio)hexylmalic acid (R08641, EC 4.2.1.170). Catalysed by 3-isopropylmalate/(R)-2-methylmalate dehydratase large subunit: leuC.
  2-(7'-Methylthio)heptylmalic acid <=> 3-(7'-Methylthio)heptylmalic acid (R08645, EC 4.2.1.170). Catalysed by 3-isopropylmalate/(R)-2-methylmalate dehydratase large subunit: leuC.

[Modules complete in this genome]
  Valine/isoleucine biosynthesis, pyruvate => valine / 2-oxobutanoate => isoleucine (M00019)
  Ornithine biosynthesis, glutamate => ornithine (M00028)
  Citrate cycle, first carbon oxidation, oxaloacetate => 2-oxoglutarate (M00010)
  Leucine biosynthesis, 2-oxoisovalerate => 2-oxoisocaproate (M00432)
  Pyruvate oxidation, pyruvate => acetyl-CoA (M00307)

[Related pathways]
  Citrate cycle (TCA cycle); Arginine biosynthesis; Alanine, aspartate and glutamate metabolism; Glycine, serine and threonine metabolism; Cysteine and methionine metabolism; Valine, leucine and isoleucine biosynthesis; Lysine biosynthesis; Lysine degradation; Pyruvate metabolism; Propanoate metabolism; Methane metabolism
